A KEGG organism pathway
Organism: Pseudomonas sp. SD17-1 (Prokaryotes > Bacteria > other Gammaproteobacteria > Pseudomonas)
The steps and any description are KEGG's general ones. This genome's genes are matched to them by orthology.
Only part of this genome's gene assignments is listed here.

Reaction sequence 1 (genes listed for only part of it):
Step 1: L-Aspartate => 4-Phospho-L-aspartate. Reaction R00480.
Step 2: 4-Phospho-L-aspartate => L-Aspartate 4-semialdehyde. L-Aspartate 4-semialdehyde + Orthophosphate + NADP+ <=> 4-Phospho-L-aspartate + NADPH + H+ (R02291, EC 1.2.1.11). Catalysed by aspartate-semialdehyde dehydrogenase: asd (N0B28_18545).
Step 3: L-Aspartate 4-semialdehyde => (2S,4S)-4-Hydroxy-2,3,4,5-tetrahydrodipicolinate. Reaction R10147.
Step 4: (2S,4S)-4-Hydroxy-2,3,4,5-tetrahydrodipicolinate => 2,3,4,5-Tetrahydrodipicolinate. 2,3,4,5-Tetrahydrodipicolinate + NAD+ + H2O <=> (2S,4S)-4-Hydroxy-2,3,4,5-tetrahydrodipicolinate + NADH + H+ (R04198, EC 1.17.1.8). Catalysed by 4-hydroxy-tetrahydrodipicolinate reductase: dapB (N0B28_22570). Alternatively: 2,3,4,5-Tetrahydrodipicolinate + NADP+ + H2O <=> (2S,4S)-4-Hydroxy-2,3,4,5-tetrahydrodipicolinate + NADPH + H+ (R04199, EC 1.17.1.8). Catalysed by 4-hydroxy-tetrahydrodipicolinate reductase: dapB.
Step 5: 2,3,4,5-Tetrahydrodipicolinate => N-Succinyl-2-L-amino-6-oxoheptanedioate. Succinyl-CoA + 2,3,4,5-Tetrahydrodipicolinate + H2O <=> CoA + N-Succinyl-2-L-amino-6-oxoheptanedioate (R04365, EC 2.3.1.117). Catalysed by 2,3,4,5-tetrahydropyridine-2,6-dicarboxylate N-succinyltransferase: dapD (N0B28_06110).
Step 6: N-Succinyl-2-L-amino-6-oxoheptanedioate <=> N-Succinyl-LL-2,6-diaminoheptanedioate. Reaction R04475.
Step 7: N-Succinyl-LL-2,6-diaminoheptanedioate => LL-2,6-Diaminoheptanedioate. Reaction R02734.
Step 8: LL-2,6-Diaminoheptanedioate <=> meso-2,6-Diaminoheptanedioate (R02735, EC 5.1.1.7). Catalysed by diaminopimelate epimerase: dapF (N0B28_25410).
Step 9: meso-2,6-Diaminoheptanedioate => L-Lysine. Reaction R00451.

This pathway is Lysine biosynthesis - Pseudomonas sp. SD17-1.
KEGG pathway psdd00300
Class: Metabolism > Amino acid metabolism

Modules complete in this genome:
  Lysine biosynthesis, succinyl-DAP pathway, aspartate => lysine (M00016)
